Pelethosoma_sp944332155_corn_gapFilled_adapted (ParkinsonLab/Chicken_microbiome): 1,4-dichlorobenzene degradation
Organism: an organism or community that the file does not name
3 reactions and 1 gene.

- H+ + NADH + Maleylacetate -> NAD + 3-Oxoadipate in the cytosol. 3-oxoadipate:NAD+ oxidoreductase (EC 1.3.1.32), encoded by k141_42_3164_1737.
- H+ + NADPH + Maleylacetate -> NADP + 3-Oxoadipate in the cytosol. 3-oxoadipate:NADP+ oxidoreductase (EC 1.3.1.32), encoded by k141_42_3164_1737.
- H+ + NADH + 5-Methylmaleylacetate -> NAD + 2-Methyl-3-oxoadipate in the cytosol. maleylacetate reductase (EC 1.3.1.32), encoded by k141_42_3164_1737.